Lactobacillus amylolyticus DSM 11664 (Tjmoutinho/Lactobacillus): Galactose metabolism
Organism: Lactobacillus amylolyticus DSM 11664
8 reactions and 9 genes.
The model file names no subsystems; reactions are grouped by the subsystem or pathway that their identifiers have in BiGG, VMH, KEGG or MetaCyc, so a group may be only a fragment of its pathway.

- UTP + D-Tagatose 6-phosphate <-> UDP + H+ + D-Tagatose 1,6-biphosphate in the cytosol. UTP:D-Tagatose 6-phosphate 1-phosphotransferase (EC 2.7.1.11), encoded by 585524_._3_._peg_._910 or 585524_._3_._peg_._911.
- CTP + D-Tagatose 6-phosphate <-> H+ + CDP + D-Tagatose 1,6-biphosphate in the cytosol. CTP:D-Tagatose 6-phosphate 1-phosphotransferase (EC 2.7.1.11), encoded by 585524_._3_._peg_._910 or 585524_._3_._peg_._911.
- ATP + D-Tagatose 6-phosphate <-> ADP + H+ + D-Tagatose 1,6-biphosphate in the cytosol. ATP:D-tagatose-6-phosphate 1-phosphotransferase (EC 2.7.1.11, 2.7.1.144, 2.7.1.56), encoded by 585524_._3_._peg_._1214 or 585524_._3_._peg_._1382 or (585524_._3_._peg_._910 or 585524_._3_._peg_._911) or 585524_._3_._peg_._396.
- ITP + D-Tagatose 6-phosphate <-> H+ + IDP + D-Tagatose 1,6-biphosphate in the cytosol. ITP:D-Tagatose 6-phosphate 1-phosphotransferase (EC 2.7.1.11), encoded by 585524_._3_._peg_._910 or 585524_._3_._peg_._911.
- UDP-glucose <-> UDP-galactose in the cytosol. UDPglucose 4-epimerase (EC 5.1.3.2), encoded by 585524_._3_._peg_._398.
- UTP + D-Galactose 1-phosphate <-> PPi + UDP-galactose in the cytosol. UTP:alpha-D-galactose-1-phosphate uridylyltransferase (EC 2.7.7.10), encoded by 585524_._3_._peg_._395 or 585524_._3_._peg_._519.
- H2O + Sucrose -> D-Glucose + D-Fructose in the cytosol. sucrose glucohydrolase (EC 3.2.1.10, 3.2.1.20, 3.2.1.48), encoded by 585524_._3_._peg_._1058.
- ATP + Galactose <-> ADP + H+ + D-Galactose 1-phosphate in the cytosol. ATP:D-galactose 1-phosphotransferase (EC 2.7.1.6), encoded by 585524_._3_._peg_._396.

Genes: 585524_._3_._peg_._910, 585524_._3_._peg_._911, 585524_._3_._peg_._1214, 585524_._3_._peg_._1382, 585524_._3_._peg_._396, 585524_._3_._peg_._398, 585524_._3_._peg_._1058, 585524_._3_._peg_._395, 585524_._3_._peg_._519